Atrazine degradation in Lacticaseibacillus rhamnosus
Subsystem of Lactobacillus rhamnosus LOCK908 (Tjmoutinho/Lactobacillus), a genome-scale metabolic model of Lacticaseibacillus rhamnosus. It holds 4 reactions and 2 genes.
The model file names no subsystems; reactions are grouped by the subsystem or pathway that their identifiers have in BiGG, VMH, KEGG or MetaCyc, so a group may be only a fragment of its pathway.

1. rxn04779, EC 3.5.4.-
   H2O + H+ + Cyromazine <-> NH3 + N-Cyclopropylammeline  (cytosol)
   Genes: 1318634_._3_._peg_._1512

2. rxn04780, EC 3.5.4.-
   H2O + H+ + N-Cyclopropylammeline <-> NH3 + N-Cyclopropylammelide  (cytosol)
   Genes: 1318634_._3_._peg_._1512

3. rxn04781, EC 3.5.4.-
   H2O + H+ + N-Cyclopropylammelide <-> Cyanuric acid + Cyclopropylamine  (cytosol)
   Genes: 1318634_._3_._peg_._1512

4. biuret amidohydrolase, EC 3.5.1.84
   H2O + Biuret <-> NH3 + Allophanate  (cytosol)
   Genes: 1318634_._3_._peg_._1330